One subsystem of Path2Models BMID000000141657, a genome-scale metabolic model of Clostridium botulinum (strain Alaska E43 / Type E3): 1 reaction and 4 genes.
The model assigns no subsystems; reactions are grouped by the KEGG pathway of their KEGG reaction, so a group may be only a fragment of its pathway. Arrows are two-way because the pipeline did not curate directions.

1. dTDPglucose 4,6-hydro-lyase, EC 4.2.1.46
   H2O + dTDP-4-dehydro-6-deoxy-alpha-D-glucose <-> dTDP-alpha-D-glucose  (intracellular)
   Genes: CLH_3002 or CLH_3195 or MetaCyc_GHKO_2993_MONOMER or MetaCyc_GHKO_3183_MONOMER
   KEGG R06513

Subsystem: Biosynthesis of vancomycin group antibiotics